Gut microbiome atlas model msp_0190: Biotin metabolism
Organism: Bacteroides sp. CAG:530 (metagenomic species pangenome msp_0190)
3 reactions.
The model file names no subsystems; reactions are grouped by the subsystem or pathway that their identifiers have in BiGG, VMH, KEGG or MetaCyc, so a group may be only a fragment of its pathway.

1. Biotin:CoA ligase (AMP-forming) (rxn00792), EC 6.2.1.11, 6.3.4.9, 6.3.4.10, 6.3.4.11, 6.3.4.15
   PPi + Biotinyl-5-AMP -> ATP + H+ + BIOT  (cytosol)

2. 6-Carboxyhexanoyl-CoA:L-alanine C-carboxyhexanoyltransferase (rxn02297), EC 2.3.1.47
   L-Alanine + H+ + Pimeloyl-CoA -> CoA + CO2 + 8-Amino-7-oxononanoate  (cytosol)

3. Biotinyl-5'-AMP:apo-[carboxylase] ligase (AMP-forming) (rxn06864), EC 6.3.4.9, 6.3.4.10, 6.3.4.11, 6.3.4.15
   Biotinyl-5-AMP + Apo-[carboxylase] -> AMP + Holo-[carboxylase]  (cytosol)